N-Glycan biosynthesis in an organism or community that the file does not name
Subsystem of The Consensus Genome-Scale Metabolic Model of Yeast (hongzhonglu/digital_cell_course), a genome-scale metabolic model of an organism or community that the file does not name. It holds 3 reactions and 3 genes.

1. beta-1,4 mannosyltransferase (r_0228), EC 2.4.1.142
   GDP-alpha-D-mannose + N,N'-diacetylchitobiosyldiphosphodolichol -> beta-D-mannosyldiacetylchitobiosyldiphosphodolichol + GDP  (cytoplasm)
   Genes: COBRAProtein59 [ALG1]
   Evidence: PMID 6368538
   KEGG R04502; MetaNetX MNXR108930

2. dolichol kinase (r_0360), EC 2.7.1.108
   CTP + dolichol -> CDP + dolichyl phosphate + H+  (cytoplasm)
   Genes: COBRAProtein671 [SEC59]
   KEGG R01018; MetaNetX MNXR106791

3. dolichyl-phosphate D-mannosyltransferase (r_0361), EC 2.4.1.83
   dolichyl phosphate [cytoplasm] + GDP-alpha-D-mannose [cytoplasm] -> dolichyl D-mannosyl phosphate [endoplasmic reticulum] + GDP [cytoplasm]
   Genes: COBRAProtein906 [DPM1]
   KEGG R01009; MetaNetX MNXR106788

Genes: COBRAProtein59, COBRAProtein671, COBRAProtein906